ModelinRefCondition_dscl (SystemsBioinformatics/cbmpy), a genome-scale metabolic model of an organism or community that the file does not name: subsystems with one or two reactions
The model file names no subsystems; reactions are grouped by the subsystem or pathway that their identifiers have in BiGG, VMH, KEGG or MetaCyc, so a group may be only a fragment of its pathway.

Nucleotide Metabolism
1. CTP synthase (NH3), EC 6.3.4.2
   ATP + Ammonium + UTP => ADP + 2 H+ + Phosphate + CTP  (cytosol)

Peptidoglycan biosynthesis
1. Peptidoglycan subunit synthesis Synechocystis sp. PCC6803
   Undecaprenyl-diphospho-N-acetylmuramoyl-(N-acetylglucosamine)-L-ala-D-glu-meso-2,6-diaminopimeloyl-D-ala-D-ala => H+ + Peptidoglycan subunit of Synechocystis sp. PCC8603 + Undecaprenyl diphosphate  (cytosol)
2. Flypase
   Peptidoglycan subunit of Synechocystis sp. PCC8603 [cytosol] => Peptidoglycan subunit of Synechocystis sp. PCC8603 [periplasm]

Vitamin B6 metabolism
1. pyridoxine oxidase, EC 1.1.3.12, 1.4.3.5
   O2 + Pyridoxine <=> Hydrogen peroxide + Pyridoxal  (cytosol)
2. pyridoxine 5'-phosphate oxidase
   O2 + Pyridoxine 5'-phosphate <=> Hydrogen peroxide + Pyridoxal 5'-phosphate  (cytosol)

Butanoate metabolism
1. succinate-semialdehyde dehydrogenase (NADP) reversible
   H2O + NADP+ + Succinic semialdehyde <=> 2 H+ + NADPH + Succinate  (cytosol)
2. HCO3 equilibration reaction, EC 4.2.1.1
   CO2 + H2O <=> H+ + Bicarbonate  (cytosol)

Glyoxylate Metabolism
1. glycerate kinase, EC 2.7.1.31
   ATP + (R)-Glycerate => ADP + H+ + 3-Phospho-D-glycerate  (cytosol)
2. glyoxalate carboligase, EC 4.1.1.47
   H+ + 2 Glyoxylate => CO2 + 2-Hydroxy-3-oxopropanoate  (cytosol)

Cofactor biosynthesis: Vitamin B12
1. Precorrin 5 <=> Precorrin 6X, EC 2.1.1.152
   H2O + S-Adenosyl-L-methionine + Precorrin 5 => H+ + Acetate + S-Adenosyl-L-homocysteine + Precorrin 6A  (cytosol)
2. precorrin-8X methylmutase, EC 5.4.99.61
   H+ + Precorrin 8 => Hydrogenobyrinate  (cytosol)

Tetrahydrobiopterin
1. 6-pyruvoyltetrahydropterin synthase, EC 4.2.3.12
   2-Amino-4-hydroxy-6-(erythro-1,2,3-trihydroxypropyl)dihydropteridine triphosphate => Inorganic triphosphate + 6-Pyruvoyl-5,6,7,8-tetrahydropterin  (cytosol)

ROS Detoxification
1. catalase, EC 1.11.1.21, 1.11.1.6
   2 Hydrogen peroxide => O2 + 2 H2O  (cytosol)

Heme Degradation
1. Heme oxygenase 1, EC 1.14.99.3
   5 H+ + 3 O2 + 3 NADPH + Protoheme => 3 H2O + 3 NADP+ + Biliverdin + Fe2+ + Carbon monoxide  (cytosol)
2. Nad(p)h biliverdin reductase, EC 1.3.1.24
   H+ + NADPH + Biliverdin => NADP+ + Bilirubin  (cytosol)

PHB byosynthesis
1. acetoacetyl CoA reductase, EC 1.1.1.36
   H+ + NADPH + Acetoacetyl-CoA => NADP+ + (R)-3-Hydroxybutyryl-CoA  (cytosol)
2. PHB synthetasa
   (R)-3-Hydroxybutyryl-CoA + Growing PHB granule => CoA + PHB granule  (cytosol)

Respiration
1. polyphosphate kinase
   ATP + Diphosphate <=> ADP + Inorganic triphosphate  (cytosol)

Carbon fixation
1. Ribulose-bisphosphate carboxylase, EC 1.13.11, 4.1.1.39
   O2 + D-Ribulose 1,5-bisphosphate => 2 H+ + 3-Phospho-D-glycerate + 2-Phosphoglycolate  (cytosol)

TCA cycle
1. Pyruvate dehydrogenase (dihydrolipoamide dehydrogenase) reversible, EC 1.8.1, 1.8.1.4
   NAD+ + Dihydrolipoamide <=> H+ + NADH + Lipoamide  (cytosol)

Amino Acid Metabolism
1. puta3, EC 1.2.1.88, 1.5.1.12
   NAD+ + H2O + L-Glutamate 5-semialdehyde => 2 H+ + NADH + L-Glutamate  (cytosol)

Sulfur Cysteine and methionine metabolism
1. ferredoxin-sulfite reductase, EC 1.8.7.1
   8 H+ + 6 Reduced ferredoxin + Sulfite => 3 H2O + 6 Oxidized ferredoxin + Hydrogen sulfide  (cytosol)

Nucleotides
1. nucleoside-diphosphate kinase (ATP_dIDP), EC 2.7.4.6
   ATP + dIDP <=> ADP + dITP  (cytosol)
2. sulfate adenylyltransferase, EC 2.7.7.4
   ATP + H+ + Sulfate => Diphosphate + Adenosine 5'-phosphosulfate  (cytosol)

cyanophycin metabolism
1. Cyanophycinase
   2 H2O + Cyanophycin (multi-Larginyl-poli [L--aspartic acid]) polimer (n+2) => L-Aspartate + L-Arginine + Cyanophycin (multi-Larginyl-poli [L--aspartic acid]) polimer (n)  (cytosol)
2. Cyanophycin sinthetase
   2 ATP + L-Aspartate + L-Arginine + Cyanophycin (multi-Larginyl-poli [L--aspartic acid]) polimer (n) => 2 ADP + 2 H+ + 2 Phosphate + Cyanophycin (multi-Larginyl-poli [L--aspartic acid]) polimer (n+2)  (cytosol)

Central Metabolism
1. glycerol-3-phosphate dehydrogenase (FAD), EC 1.1.5.3, 1.1.99.5
   FAD [cytosol] + Glycerol 3-phosphate [cytosol] => Dihydroxyacetone phosphate [cytosol] + FADH2 [extracellular space]
2. ribulose-bisphosphate carboxylase, EC 4.1.1.39
   CO2 + H2O + D-Ribulose 1,5-bisphosphate => 2 H+ + 2 3-Phospho-D-glycerate  (cytosol)

Steroid biosynthesis
1. squalene mutase (cyclizing), EC 5.4.99.17
   Squalene => Diploptene  (cytosol)
2. squalene mutase (cyclizing), EC 4.2.1.129
   H2O + Squalene => Diplopterol  (cytosol)

Purine metabolism
1. nucleoside-diphosphate kinase (ATP_IDP), EC 2.7.4.6
   ATP + IDP <=> ADP + ITP  (cytosol)
2. adenine phosphoribosyltransferase, EC 2.4.2.7
   Diphosphate + 5-Amino-1-(5-Phospho-D-ribosyl)imidazole-4-carboxamide <=> 5-Phospho-alpha-D-ribose 1-diphosphate + C04051  (cytosol)

Sterol Metabolism
1. Squalene synthase, EC 2.5.1.21
   H+ + NADPH + 2 Farnesyl diphosphate => NADP+ + 2 Diphosphate + Squalene  (cytosol)

beta-Alanine metabolism
1. beta-Aminopropion aldehyde_NAD+ oxidoreductase
   NAD+ + H2O + beta-Aminopropion aldehyde => 2 H+ + NADH + beta-Alanine  (cytosol)

Pyridoxine Metabolism
1. pyridoxal oxidase, EC 1.4.3.5
   0.5 O2 + 2 H2O + Ammonium + Pyridoxal <=> 2 Hydrogen peroxide + Pyridoxamine  (cytosol)

NAD Metabolism
1. NMN synthetase, EC 2.4.2.12
   H+ + 5-Phospho-alpha-D-ribose 1-diphosphate + Nicotinamide => Diphosphate + NMN  (cytosol)
2. NAD synthase (glutamine-hydrolysing), EC 6.3.5.1
   ATP + H2O + L-Glutamine + Deamino-NAD+ => H+ + NAD+ + Diphosphate + L-Glutamate + AMP  (cytosol)

Pyrimidine metabolism
1. pyruvate kinase(5), EC 2.7.1.40
   H+ + Phosphoenolpyruvate + IDP => Pyruvate + ITP  (cytosol)
2. dCTP deaminase, EC 3.5.4.13
   H+ + H2O + CTP => Ammonium + UTP  (cytosol)

Hydrogen production
1. Bidirectional [NiFe] Hydrogenase, EC 1.12.1.3, 1.12.1.5
   H+ + NADPH <=> NADP+ + H2  (cytosol)

Gluconeogenesis
1. pyruvate dehydrogenase (lipoamide), EC 1.2.4.1
   H+ + Pyruvate + Lipoamide => CO2 + S-Acetyldihydrolipoamide  (cytosol)
2. pyruvate dehydrogenase (dihydrolipoamide) reversible, EC 2.3.1.12, 2.3.1.168
   CoA + S-Acetyldihydrolipoamide <=> Acetyl-CoA + Dihydrolipoamide  (cytosol)

Glycine, serine, alanine, and threonine metabolism
1. aspartate kinase, irreversible
   ATP + L-Aspartate => ADP + 4-Phospho-L-aspartate  (cytosol)
2. homoserine dehydrogenase (NADH)
   NAD+ + L-Homoserine <=> H+ + NADH + L-Aspartate 4-semialdehyde  (cytosol)

Polyprenyl Metabolism
1. decaprenyl synthase, EC 2.5.1.91
   Farnesyl diphosphate + 7 Isopentenyl diphosphate => 7 Diphosphate + all trans Decaprenyl diphosphate  (cytosol)
2. undecaprenyl-diphosphate synthase
   Isopentenyl diphosphate + all trans Decaprenyl diphosphate => Diphosphate + Undecaprenyl diphosphate  (cytosol)

Phenylalanine metabolism
1. Phenylpyruvate_oxygen oxidoreductase (hydroxylating,decarboxylating), EC 1.13.11.27
   O2 + Phenylpyruvate => CO2 + 2-Hydroxyphenylacetate  (cytosol)

Transport, Outer Membrane
1. Bicarbonate transport via diffusion (extracellular to periplasm)
   Bicarbonate [extracellular space] <=> Bicarbonate [periplasm]

Glycogen and sucrose metabolism
1. sucrose phosphate synthase, EC 2.4.1.14
   D-Fructose 6-phosphate + UDPglucose => H+ + UDP + Sucrose 6-phosphate  (cytosol)
2. sucrose-phosphate phosphatase, EC 3.1.3.24
   H2O + Sucrose 6-phosphate => Phosphate + Sucrose  (cytosol)

Tyrosine metabolism
1. 3,4-Dihydroxyphenylethyleneglycol_NAD+ oxidoreductase, EC 1.1.1.1
   H+ + 3,4-Dihydroxymandelaldehyde + NADH <=> 3,4-Dihydroxyphenylethyleneglycol + NAD+  (cytosol)
2. 4-Hydroxyphenylpyruvate_oxygen oxidoreductase, EC 1.13.11.27
   3-(4-Hydroxyphenyl)pyruvate + O2 => CO2 + Homogentisate  (cytosol)

Cholesterol metabolism
1. farnesyltranstransferase, EC 2.5.1.29
   Farnesyl diphosphate + Isopentenyl diphosphate => Diphosphate + Geranylgeranyl diphosphate  (cytosol)

Thiamin Biosynthesis
1. thiazole synthesis from xylulose
   Oxidized ferredoxin + L-Cysteine + L-Tyrosine + 1-deoxy-D-xylulose => H+ + CO2 + H2O + Pyruvate + Ammonium + Reduced ferredoxin + 4-Hydroxy-benzyl alcohol + 4-Methyl-5-(2-hydroxyethyl)-thiazole  (cytosol)

Thiamine metabolism
1. 4-amino-5-hydroxymethyl-2-methylpyrimidine synthetase
   2 H+ + 5-amino-1-(5-phospho-D-ribosyl)imidazole => Phosphate + 4-Amino-5-hydroxymethyl-2-methylpyrimidine + Glycolaldehyde  (cytosol)

CoA Biosynthesis
1. 4'-Phosphopantothenate:L-cysteine ligase, EC 6.3.2, 6.3.2.5
   ATP + L-Cysteine + D-4'-Phosphopantothenate => H+ + Diphosphate + AMP + N-((R)-4-Phosphopantothenoyl)-L-cysteine  (cytosol)

Transport, extracellular
1. co transport via diffusion (extracellular to periplasm)
   Carbon monoxide [extracellular space] <=> Carbon monoxide [periplasm]

Urea cycle/amino group metabolism
1. arginase, EC 3.5.3.1
   H2O + L-Arginine => Urea + Ornithine  (cytosol)

Calvin cycle/Pentose phosphate pathway
1. phosphoribulokinase, EC 2.7.1.19
   ATP + D-Ribulose 5-phosphate => ADP + H+ + D-Ribulose 1,5-bisphosphate  (cytosol)

Folate biosynthesis
1. dihydroneopterin aldolase
   Dihydroneopterin => Glycolaldehyde + 2-Amino-4-hydroxy-6-hydroxymethyl-7,8-dihydropteridine  (cytosol)
2. Dihydropteroate synthase
   4-Aminobenzoate + 2-Amino-4-hydroxy-6-hydroxymethyl-7,8-dihydropteridine => H2O + Dihydropteroate  (cytosol)

Biomass and maintenance functions
1. Nucleoside-triphosphatase (ATP), EC 3.6.1.15, 3.6.1.3, 3.6.1.5
   ATP + H2O => ADP + Phosphate + H+  (cytosol)

Galactose metabolism
1. UTP-glucose-1-phosphate uridylyltransferase
   H+ + UTP + D-Glucose 1-phosphate <=> Diphosphate + UDPglucose  (cytosol)
2. galactokinase
   ATP + D-Galactose => ADP + H+ + alpha-D-Galactose 1-phosphate  (cytosol)

IMP Biosynthesis
1. phosphoribosylaminoimidazole carboxylase, EC 4.1.1.21
   CO2 + 5-amino-1-(5-phospho-D-ribosyl)imidazole <=> H+ + 5-amino-1-(5-phospho-D-ribosyl)imidazole-4-carboxylate  (cytosol)

Transport, ABC system
1. Urea transport via ABC system (periplasm)
   ATP [cytosol] + H2O [cytosol] + Urea [periplasm] => ADP [cytosol] + H+ [cytosol] + Phosphate [cytosol] + Urea [cytosol]

Vitamin B12 metabolism
1. threonine-phosphate decarboxylase
   H+ + L-Threonine O-3-phosphate => CO2 + D-1-Aminopropan-2-ol O-phosphate  (cytosol)

COA SYNTHESIS
1. pantetheine-phosphate adenylyltransferase
   ATP + H+ + Pantetheine 4'-phosphate <=> Diphosphate + Dephospho-CoA  (cytosol)

Tryptophan metabolism
1. aldehyde dehydrogenase (indole-3-acetaldehyde, NAD), EC 1.2.1.3
   NAD+ + H2O + Indole-3-acetaldehyde => 2 H+ + NADH + Indole-3-acetate  (cytosol)

Peptidoglycan Metabolism
1. UDP-N-acetylmuramoyl-L-alanyl-D-glutamyl-L-lysyl-D-alanyl-D-alanine synthetase (gamma-glutamate), EC 6.3.2.10
   ATP + D-Alanyl-D-alanine + Reduced ferredoxin + UDP-N-acetylmuramoyl-L-alanyl-gamma-D-glutamyl-L-lysine => ADP + Phosphate + Oxidized ferredoxin + UDP-N-acetylmuramoyl-L-alanyl-gamma-D-glutamyl-L-lysyl-D-alanyl-D-alanine  (cytosol)

Glutathione metabolism
1. glutathione peridoxase
   Hydrogen peroxide + 2 Reduced glutathione <=> 2 H2O + Oxidized glutathione  (cytosol)
2. glutathione hydralase (periplasmic), EC 3.4.19, 3.4.19.13
   H2O + Reduced glutathione => L-Glutamate + Cys-Gly  (cytosol)

Glycine and Serine Metabolism
1. phosphoglycerate dehydrogenase reversible, EC 1.1.1.95
   NAD+ + 3-Phospho-D-glycerate => H+ + NADH + 3-Phosphohydroxypyruvate  (cytosol)
2. glycine hydroxymethyltransferase, reversible, EC 2.1.2.1
   5,6,7,8-Tetrahydrofolate + L-Serine <=> H2O + Glycine + 5,10-Methylenetetrahydrofolate  (cytosol)

Cofactor and Prosthetic Group Biosynthesis, Porphyrin and Chlorophyll Metabolism
1. cobaltochelatase, EC 6.6.1.2
   ATP + H2O + Co2+ + Hydrogenobyrinate a,c diamide => ADP + 2 H+ + Phosphate + Cob(II)yrinate a,c diamide  (cytosol)

Heme synthesis
1. glutamate-1-semialdehyde aminotransferase
   L-Glutamate 1-semialdehyde => 5-Amino-4-oxopentanoate  (cytosol)

Inositol phosphate metabolism
1. myo-Inositol-1-phosphate synthase, EC 5.5.1.4
   D-Glucose 6-phosphate => 1D-myo-Inositol 1-phosphate  (cytosol)

Terpenoid Biosynthesis
1. geranylgeranyl diphosphate reductase, EC 1.3.1.83
   3 H+ + 3 NADPH + Geranylgeranyl diphosphate => 3 NADP+ + Phytyl diphosphate  (cytosol)

Phenylalanine, tyrosine and tryptophan biosynthesis
1. Anthranilate synthase 2, EC 4.1.3.27
   chorismate + Ammonium => H+ + Pyruvate + H2O + Anthranilate  (cytosol)

Glycerolipid metabolism
1. D-Glyceraldehyde dehydrogenase, EC 1.2.1.3
   NAD+ + H2O + D-Glyceraldehyde <=> 2 H+ + NADH + (R)-Glycerate  (cytosol)

Phylloquinone biosynthesis
1. demethylphylloquinone methyltransferase, EC 2.1.1.163
   S-Adenosyl-L-methionine + Demethylphylloquinone => H+ + S-Adenosyl-L-homocysteine + Phylloquinone  (cytosol)

Glycine, serine and threonine metabolism
1. L-serine ammonia-lyase, EC 4.3.1.15, 4.3.1.17, 4.3.1.19
   L-Serine => Pyruvate + Ammonium  (cytosol)

Methionine and cysteine metabolism
1. serine O-acetyltransferase, irreversible
   Acetyl-CoA + L-Serine => CoA + O-Acetyl-L-serine  (cytosol)

Purine synthesis
1. phosphoribosylglycinamide synthetase
   ATP + Glycine + 5-Phospho-beta-D-ribosylamine => ADP + H+ + Phosphate + N1-(5-Phospho-D-ribosyl)glycinamide  (cytosol)
2. phosphoribosylaminoimidazolesuccinocarboxamide synthase
   ATP + L-Aspartate + 5-amino-1-(5-phospho-D-ribosyl)imidazole-4-carboxylate <=> ADP + H+ + Phosphate + (S)-2-[5-Amino-1-(5-phospho-D-ribosyl)imidazole-4-carboxamido]succinate  (cytosol)

UREA CYCLE
1. urease, EC 3.5.1.5
   2 H+ + H2O + Urea => CO2 + 2 Ammonium  (cytosol)

Photorespiration/Glyoxylate Degredation
1. oxalate decarboxylase, EC 4.1.1.2
   H+ + Oxalate => CO2 + Formate  (cytosol)

Transport: Thylakoid Membrane
1. O2 transport (diffusion), lumen
   O2 [thylakoid lumen] <=> O2 [cytosol]
2. H2O transport via diffusion (tilacoid)
   H2O [thylakoid lumen] <=> H2O [cytosol]

Aminosugar metabolism
1. UDP-N-acetyl-D-glucosamine 2-epimerase (Hydrolysis), EC 3.2.1.183, 5.1.3.14, 5.1.3.7
   H2O + UDP-N-acetyl-D-glucosamine <=> H+ + UDP + N-Acetyl-D-mannosamine  (cytosol)

Carbohydrate Metabolism
1. Acetolactate decarboxylase, EC 4.1.1.5
   (S)-2-Acetolactate + H+ <=> CO2 + R-Acetoin  (cytosol)